indole-3-acetate biosynthesis IV (bacteria) in an organism or community that the file does not name
Subsystem of A_muciniphila_BAA835 (cumbof/muODE), a genome-scale metabolic model of an organism or community that the file does not name. It holds 8 reactions and 1 gene.

- H2O + Acetamide -> NH3 + Acetate in the cytosol. Acetamide amidohydrolase (EC 3.5.1.4), encoded by NC_010655_1_1792.
- H2O + H+ + 2-Phenylacetamide -> NH3 + PACT in the cytosol. 2-phenylacetamide amidohydrolase (EC 3.5.1.4), encoded by NC_010655_1_1792.
- H2O + Indole-3-acetamide -> NH3 + Indoleacetate in the cytosol. Indole-3-acetamide amidohydrolase (EC 3.5.1.4), encoded by NC_010655_1_1792.
- H2O + 4-Guanidinobutanamide -> NH3 + 4-Guanidinobutanoate in the cytosol. 4-Guanidinobutanamide amidohydrolase (EC 3.5.1.4), encoded by NC_010655_1_1792.
- H2O + Acrylamide -> NH3 + Acrylate in the cytosol. AMID5 (EC 3.5.1.4), encoded by NC_010655_1_1792.
- H2O + Benzamide -> NH3 + Benzoate in the cytosol. Acylamide aminohydrolase (EC 3.5.1.4), encoded by NC_010655_1_1792.
- H2O + Monocarboxylic acid amide -> NH3 + Carboxylic acid in the cytosol. Monocarboxylic acid amide amidohydrolase (EC 3.5.1.4), encoded by NC_010655_1_1792.
- H2O + Nicotinamide -> NH3 + Niacin in the cytosol. Nicotinamidase (EC 3.5.1.4), encoded by NC_010655_1_1792.